Lysine metabolism in Enterococcus faecium E1039
Subsystem of AGORA2 Enterococcus faecium E1039, a genome-scale metabolic model of Enterococcus faecium E1039, version 2.01. It holds 9 reactions and 11 genes.

- N2-Acetyl-L-aminoadipyl-delta-phosphate + NADPH → N2-Acetyl-L-aminoadipate semialdehyde + NADP+ + phosphate in the cytosol. Lysine biosynthesis AAA pathway 2/AcetylCoA to Lysine, encoded by E6A31_RS02070 or EFME1039_RS12425.
- H2O + Lysopine + NADP+ ⇌ H+ + L-lysine + NADPH + Pyruvate in the cytosol. N2-(D-1-carboxylethyl)-L-lysine:NADP+ oxidoreductase (L-lysine-forming), encoded by EFME1039_RS08435 or WP_002318848.1.
- H+ + L-lysine → 1,5-Diaminopentane + CO2 in the cytosol. lysine decarboxylase (EC 4.1.1.18), no gene assigned.
- L-Aspartate 4-semialdehyde + Pyruvate ⇌ 4-hydroxy-tetrahydrodipicolinate + H2O + H+ in the cytosol. 4-hydroxy-tetrahydrodipicolinate synthase, encoded by 645663.4.1784.peg.
- 4-hydroxy-tetrahydrodipicolinate + H+ + NADH ⇌ H2O + NAD+ + 2,3,4,5-Tetrahydrodipicolinate in the cytosol. 4-hydroxy-tetrahydrodipicolinate reductase, encoded by 645663.4.1783.peg.
- L-glutamate + H2O + H+ + 2,3,4,5-Tetrahydrodipicolinate → LL-2,6-Diaminoheptanedioate + 2-Oxoglutarate in the cytosol. L,L-diaminopimelate aminotransferase (irreversible), encoded by 645663.4.1782.peg.
- LL-2,6-Diaminoheptanedioate ⇌ meso-2,6-Diaminoheptanedioate in the cytosol. diaminopimelate epimerase (EC 5.1.1.7), encoded by WP_002319318.1 or EFME1039_RS12445.
- 2-Oxoglutarate + N6-Acetyl-LL-2,6-diaminoheptanedioate ⇌ N Acetyl L 2 amino 6 oxopimelate + L-glutamate in the cytosol. Acetyl-L,L-diaminopimelate aminotransferase (EC 2.6.1.-), encoded by 645663.4.1779.peg.
- H2O + N6-Acetyl-LL-2,6-diaminoheptanedioate → LL-2,6-Diaminoheptanedioate + Acetate in the cytosol. N-acetyl-L,L-diaminopimelate deacetylase irreversible, encoded by 645663.4.1785_17.peg.